Biosynthesis of secondary metabolites - Psychrobacillus sp. L4
KEGG pathway psyu01110
Organism: Psychrobacillus sp. L4
Genes are placed on KEGG's reference pathway by orthology. The organism may not use every step.
Only part of this genome's gene assignments is listed here.
Class: Pathway map

[C10-C20 isoprenoid biosynthesis, bacteria (module M00364, partly present)]
1. Dimethylallyl diphosphate + Isopentenyl diphosphate <=> Geranyl diphosphate. Dimethylallyl diphosphate + Isopentenyl diphosphate <=> Diphosphate + Geranyl diphosphate (R01658, EC 2.5.1.1). Catalysed by geranylgeranyl diphosphate synthase, type II: ACEPXG_10325.
2. Geranyl diphosphate + Isopentenyl diphosphate <=> trans,trans-Farnesyl diphosphate. Geranyl diphosphate + Isopentenyl diphosphate <=> Diphosphate + trans,trans-Farnesyl diphosphate (R02003, EC 2.5.1.10). Catalysed by geranylgeranyl diphosphate synthase, type II: ACEPXG_10325.
3. trans,trans-Farnesyl diphosphate + Isopentenyl diphosphate <=> Geranylgeranyl diphosphate. trans,trans-Farnesyl diphosphate + Isopentenyl diphosphate <=> Diphosphate + Geranylgeranyl diphosphate (R02061, EC 2.5.1.29). Catalysed by geranylgeranyl diphosphate synthase, type II: ACEPXG_10325.

[Further reactions]
- 3-(Imidazol-4-yl)-2-oxopropyl phosphate <=> L-Histidinol phosphate. L-Histidinol phosphate + 2-Oxoglutarate <=> 3-(Imidazol-4-yl)-2-oxopropyl phosphate + L-Glutamate (R03243, EC 2.6.1.9). Catalysed by histidinol-phosphate aminotransferase: hisC (ACEPXG_07545).
- L-Glutamyl-tRNA(Glu) <=> (S)-4-Amino-5-oxopentanoate. L-Glutamyl-tRNA(Glu) + NADPH + H+ <=> (S)-4-Amino-5-oxopentanoate + tRNA(Glu) + NADP+ (R04109, EC 1.2.1.70). Catalysed by glutamyl-tRNA reductase: hemA (ACEPXG_11305).
- Glycine <=> Ammonia. Glycine + Tetrahydrofolate + NAD+ <=> 5,10-Methylenetetrahydrofolate + Ammonia + CO2 + NADH + H+ (R01221, EC 1.4.1.27). Catalysed by dihydrolipoyl dehydrogenase: lpdA (ACEPXG_10265); glycine cleavage system T protein (aminomethyltransferase): gcvT (ACEPXG_10430).
- 6,7-Dimethyl-8-(D-ribityl)lumazine <=> Riboflavin. 2 6,7-Dimethyl-8-(D-ribityl)lumazine <=> Riboflavin + 5-Amino-6-(1-D-ribitylamino)uracil (R00066, EC 2.5.1.9). Catalysed by riboflavin synthase: ribE (ACEPXG_09055).
- L-Methionine <=> S-Adenosyl-L-methionine. Orthophosphate + Diphosphate + S-Adenosyl-L-methionine <=> ATP + L-Methionine + H2O (R00177, EC 2.5.1.6). Catalysed by S-adenosylmethionine synthetase: metK (ACEPXG_12290).
- (2S,4S)-4-Hydroxy-2,3,4,5-tetrahydrodipicolinate <=> 2,3,4,5-Tetrahydrodipicolinate. 2,3,4,5-Tetrahydrodipicolinate + NAD+ + H2O <=> (2S,4S)-4-Hydroxy-2,3,4,5-tetrahydrodipicolinate + NADH + H+ (R04198, EC 1.17.1.8). Catalysed by 4-hydroxy-tetrahydrodipicolinate reductase: dapB (ACEPXG_07610).
- (2S,4S)-4-Hydroxy-2,3,4,5-tetrahydrodipicolinate <=> 2,3,4,5-Tetrahydrodipicolinate. 2,3,4,5-Tetrahydrodipicolinate + NADP+ + H2O <=> (2S,4S)-4-Hydroxy-2,3,4,5-tetrahydrodipicolinate + NADPH + H+ (R04199, EC 1.17.1.8). Catalysed by 4-hydroxy-tetrahydrodipicolinate reductase: dapB.
- 2-Dehydro-3-deoxy-D-arabino-heptonate 7-phosphate <=> 3-Dehydroquinate. 2-Dehydro-3-deoxy-D-arabino-heptonate 7-phosphate <=> 3-Dehydroquinate + Orthophosphate (R03083, EC 4.2.3.4). Catalysed by 3-dehydroquinate synthase: aroB (ACEPXG_07535).
- Phenylpyruvate <=> L-Phenylalanine. L-Phenylalanine + 2-Oxoglutarate <=> Phenylpyruvate + L-Glutamate (R00694, EC 2.6.1.9). Catalysed by histidinol-phosphate aminotransferase: hisC.
- Acetate <=> Acetyl-CoA. ATP + Acetate + CoA <=> AMP + Diphosphate + Acetyl-CoA (R00235, EC 6.2.1.1). Catalysed by acetyl-CoA synthetase: mbcS (ACEPXG_11920), acsA (ACEPXG_12000).
- Pyruvate <=> Phosphoenolpyruvate. ATP + Pyruvate <=> ADP + Phosphoenolpyruvate (R00200, EC 2.7.1.40). Catalysed by pyruvate kinase: pyk (ACEPXG_11810).
- Pyruvate <=> Acetyl-CoA. Pyruvate + CoA + NAD+ <=> Acetyl-CoA + CO2 + NADH + H+ (R00209, EC 1.2.1.104). Catalysed by dihydrolipoyl dehydrogenase: lpdA.
- L-Tyrosine <=> 3-(4-Hydroxyphenyl)pyruvate. L-Tyrosine + 2-Oxoglutarate <=> 3-(4-Hydroxyphenyl)pyruvate + L-Glutamate (R00734, EC 2.6.1.9). Catalysed by histidinol-phosphate aminotransferase: hisC.
- 2-Oxoglutarate <=> Succinyl-CoA. 2-Oxoglutarate + CoA + NAD+ <=> Succinyl-CoA + CO2 + NADH + H+ (R08549, EC 1.2.1.105). Catalysed by dihydrolipoyl dehydrogenase: lpdA.
- L-Cystathionine <=> L-Homocysteine. L-Cystathionine + H2O <=> L-Homocysteine + Ammonia + Pyruvate (R01286, EC 4.4.1.13). Catalysed by cysteine-S-conjugate beta-lyase: metC (ACEPXG_02515).
- 2-Oxoadipate <=> Glutaryl-CoA. 2-Oxoadipate + CoA + NAD+ <=> Glutaryl-CoA + CO2 + NADH + H+ (R01933, EC 1.2.1.-). Catalysed by dihydrolipoyl dehydrogenase: lpdA.
- (S)-Malate <=> Fumarate. (S)-Malate <=> Fumarate + H2O (R01082, EC 4.2.1.2). Catalysed by fumarate hydratase, class II: fumC (ACEPXG_16995).
- Succinate <=> Succinyl-CoA. ATP + Succinate + CoA <=> ADP + Orthophosphate + Succinyl-CoA (R00405, EC 6.2.1.5). Catalysed by succinyl-CoA synthetase alpha subunit: sucD (ACEPXG_06560); succinyl-CoA synthetase beta subunit: sucC (ACEPXG_06555).
- Xanthosine 5'-phosphate <=> Xanthine. Xanthosine 5'-phosphate + Diphosphate <=> Xanthine + 5-Phospho-alpha-D-ribose 1-diphosphate (R02142, EC 2.4.2.8). Catalysed by hypoxanthine phosphoribosyltransferase: hpt (ACEPXG_00385).
- 5'-Phosphoribosyl-N-formylglycinamide <=> 2-(Formamido)-N1-(5'-phosphoribosyl)acetamidine. ATP + 5'-Phosphoribosyl-N-formylglycinamide + L-Glutamine + H2O <=> ADP + Orthophosphate + 2-(Formamido)-N1-(5'-phosphoribosyl)acetamidine + L-Glutamate (R04463, EC 6.3.5.3). Catalysed by phosphoribosylformylglycinamidine synthase subunit PurL: purL (ACEPXG_15305).
- 2-(Formamido)-N1-(5'-phosphoribosyl)acetamidine <=> Aminoimidazole ribotide. ATP + 2-(Formamido)-N1-(5'-phosphoribosyl)acetamidine <=> ADP + Orthophosphate + Aminoimidazole ribotide (R04208, EC 6.3.3.1). Catalysed by phosphoribosylformylglycinamidine cyclo-ligase: purM (ACEPXG_15295).
- Enzyme N6-(dihydrolipoyl)lysine + NAD+ <=> Enzyme N6-(lipoyl)lysine + NADH + H+ (R07618, EC 1.8.1.4). Catalysed by dihydrolipoyl dehydrogenase: lpdA.
